Prostaglandin biosynthesis in Homo sapiens
Subsystem of blankName (saracardoso/Metabolic_Models), a genome-scale metabolic model of Homo sapiens. It holds 61 reactions and 39 genes.

reaction | equation | compartment | EC | gene rule | PMID
MAR01305 | arachidonate + 2 O2 => prostaglandin G2 | endoplasmic reticulum | 1.14.99.1 | PTGS2 or PTGS1 | 4521806, 4776443 Closed in the default model.
MAR01307 | 2 H+ + prostaglandin G2 => H2O + prostaglandin H2 | endoplasmic reticulum | 1.14.99.1 | PTGS2 or PTGS1 | 4514999 Closed in the default model.
MAR01308 | prostaglandin H2 => prostaglandin I2 | endoplasmic reticulum | 5.3.99.4 | PTGIS | 15115769
MAR01310 | 6-oxo-prostaglandin F1alpha <=> H2O + prostaglandin I2 | endoplasmic reticulum | - | - | 10534257
MAR01313 | prostaglandin H2 => thromboxane A2 | endoplasmic reticulum | 5.3.99.5 | TBXAS1 | 7925341, 11465543
MAR01315 | H2O + thromboxane A2 <=> thromboxane B2 | endoplasmic reticulum | - | - | -
NAD Dependent 11-Hydroxythromboxane B2 Dehydrogenase | 11-dehydro-thromboxane B2 + H+ + NADH <=> NAD+ + thromboxane B2 | cytosol | - | - | -
MAR01319 | 6-oxo-prostaglandin E1 + H+ + NADH <=> 6-oxo-prostaglandin F1alpha + NAD+ | cytosol | - | - | -
MAR01318 | 6-oxo-prostaglandin F1alpha => H2O + prostaglandin I2 | cytosol | - | - | - Closed in the default model.
MAR01320 | 6-oxo-prostaglandin F1alpha + 2 H+ + 2 NADH <=> H2O + 2 NAD+ + prostaglandin F1alpha | cytosol | - | - | -
MAR01321 | H2O + prostaglandin A2 <=> prostaglandin E2 | cytosol | 4.2.1.- | RPP14 or SCARF2 | 10200320, 234423
MAR01324 | H2O + prostaglandin B2 <=> prostaglandin E2 | cytosol | - | - | 11447235
MAR01341 | H2O + prostaglandin-PGE2-glyceryl ester <=> glycerol + H+ + prostaglandin E2 | cytosol | 3.1.-.- | - | 11447235
MAR01342 | H2O + prostaglandin-PGE2-1-glyceryl ester <=> glycerol + H+ + prostaglandin E2 | cytosol | 3.1.-.- | - | 11447235
MAR01343 | H2O + prostaglandin-PGE2-3-glyceryl ester <=> glycerol + H+ + prostaglandin E2 | cytosol | 3.1.-.- | - | 11447235
MAR01347 | 2-arachidonoylglycerol + H2O <=> arachidonate + glycerol + H+ | cytosol | 3.5.1.99 | FAAH | 12023533, 11585048
MAR01346 | arachidonate + ethanolamine => anandamide + H2O | cytosol | 3.5.1.99 | FAAH | 11585048, 12023533, 12060782, 11585048
MAR01364 | arachidonate + O2- => 12-peroxy-(5Z,8Z,10E,14Z)-eicosatetraenoate + H+ | cytosol | - | - | 2123555 Closed in the default model.
MAR01365 | 12-peroxy-(5Z,8Z,10E,14Z)-eicosatetraenoate + ascorbate + O2 => 11,15-cyclo-12,14-cycloperoxy-8-hydroperoxy-(5Z,9E)-eicosadienoate + monodehydroascorbate | cytosol | - | - | 2123555
MAR01366 | 11,15-cyclo-12,14-cycloperoxy-8-hydroperoxy-(5Z,9E)-eicosadienoate + 4 H+ <=> 11,15-cyclo-8,12,14-trihydroxy-(5Z,9E)-eicosadienoic acid + H2O | cytosol | - | - | 2123555
MAR01322 | prostaglandin A2 => prostaglandin C2 | cytosol | 5.3.-.- | - | 234423 Closed in the default model.
MAR01323 | prostaglandin B2 => prostaglandin C2 | cytosol | 5.3.3.9 | - | 234423 Closed in the default model.
MAR01328 | 15-keto-prostaglandin F2alpha + H+ + NADH <=> NAD+ + prostaglandin F2alpha | cytosol | - | - | -
MAR01325 | NAD+ + prostaglandin F2alpha => H+ + NADH + prostaglandin H2 | cytosol | 1.1.1.188 | AKR1C3 | -
MAR01312 | prostaglandin H2 => prostaglandin E2 | cytosol | 5.3.99.3 | PTGES3 or PTGES2 or PTGES | 10922363 Closed in the default model.
MAR01330 | prostaglandin H2 => prostaglandin D2 | cytosol | 5.3.99.2 | PTGDS or HPGDS | - Closed in the default model.
MAR01329 | H+ + NADPH + prostaglandin D2 <=> NADP+ + prostaglandin F2alpha | cytosol | 1.1.1.188 | AKR1C3 | -
MAR01326 | NADP+ + prostaglandin F2alpha => H+ + NADPH + prostaglandin H2 | cytosol | 1.1.1.188 | AKR1C3 | 12543809, 7948008
MAR01339 | 12(S)-HHT + H+ + malonic-dialdehyde <=> prostaglandin H2 | cytosol | 5.3.99.5 | TBXAS1 | 6812567, 6440597, 11097184, 6440597
MAR01327 | NADP+ + prostaglandin F2alpha => H+ + NADPH + prostaglandin E2 | cytosol | 1.1.1.184, 1.1.1.189 | DHRS4 or CBR1 or CBR3 or AKR1C3 | - Closed in the default model.
MAR01336 | 15-dehydro-prostaglandin D2 + H+ + NADPH <=> NADP+ + prostaglandin D2 | cytosol | - | - | -
MAR01338 | 15-deoxy-delta-12,14-PGD2 + H2O <=> prostaglandin D2 | cytosol | - | - | -
MAR01383 | 9-deoxy-delta12-PGD2 + H2O <=> 2 H+ + prostaglandin D2 | cytosol | - | - | 9755286
MAR01333 | H2O + prostaglandin J2 <=> prostaglandin D2 | endoplasmic reticulum | - | - | 9755286, 10200320, 10200320, 11786541, 8521498, 8521498, 11786541
MAR01334 | 15-deoxy-PGD2 + H2O => prostaglandin D2 | cytosol | - | - | 8521498, 11786541 Closed in the default model.
MAR01335 | delta-12-prostaglandin J2 + H2O => prostaglandin D2 | endoplasmic reticulum | - | - | 9755286 Closed in the default model.
MAR01337 | 13,14-dihydro-15-keto-PGD2 <=> 15-dehydro-prostaglandin D2 + 2 H+ | cytosol | - | - | -
MAR01344 | 15-oxo-prostaglandin E2-glyceryl ester + H+ + NADPH <=> NADP+ + prostaglandin-PGE2-glyceryl ester | cytosol | 1.1.1.141 | HPGD | -
MAR01345 | H2O + prostaglandin-PGB2-glyceryl ester <=> prostaglandin-PGE2-glyceryl ester | cytosol | - | - | 11447235
MAR01350 | 2-arachidonoylglycerol + O2 => 12-hydroperoxyeicosatetraenoate-glyceryl-ester | cytosol | 1.14.99.1 | PTGS2 or PTGS1 | 12244105
MAR01370 | GSH + prostaglandin A2 <=> S-(PGA2)-glutathione | cytosol | 2.5.1.18 | MGST1 or GSTO2 or GSTP1 or MGST2 or GSTT2 or GSTZ1 or GSTT2B or GSTM1 or GSTM5 or GSTM3 or MGST3 or PTGES or GSTO1 or HPGDS or GSTM4 or GSTA4 or GSTA3 or GSTA5 or GSTK1 or GSTM2 or GSTA1 or GSTA2 | 9755286
MAR01374 | 15-deoxy-delta-12,14-PGJ2 + H2O <=> delta-12-prostaglandin J2 | cytosol | - | - | -
MAR01373 | delta-12-prostaglandin J2 <=> prostaglandin J2 | cytosol | - | - | -
MAR01332 | H2O + prostaglandin J2 => prostaglandin D2 | cytosol | - | - | 9755286, 10200320, 10200320, 11786541, 8521498, 8521498, 11786541 Closed in the default model.
MAR01367 | GSH + prostaglandin J2 <=> S-(PGJ2)-glutathione | cytosol | 1.1.1.188, 2.5.1.18 | MGST1 or GSTO2 or GSTP1 or MGST2 or GSTT2 or GSTZ1 or GSTT2B or GSTM1 or GSTM5 or GSTM3 or MGST3 or PTGES or GSTO1 or HPGDS or GSTM4 or GSTA4 or GSTA3 or GSTA5 or AKR1C3 or GSTK1 or GSTM2 or GSTA1 or GSTA2 | 9755286, 9755286
MAR01375 | 15-deoxy-prostaglandin J2 + H2O <=> prostaglandin J2 | cytosol | - | - | 10200320, 8521498, 11786541
MAR01379 | delta-12-prostaglandin J2 + GSH <=> S-(9-deoxy-delta9,12-PGD2)-glutathione | cytosol | 2.5.1.18 | MGST1 or GSTO2 or GSTP1 or MGST2 or GSTT2 or GSTZ1 or GSTT2B or GSTM1 or GSTM5 or GSTM3 or MGST3 or PTGES or GSTO1 or HPGDS or GSTM4 or GSTA4 or GSTA3 or GSTA5 or GSTK1 or GSTM2 or GSTA1 or GSTA2 | 9755286
MAR01382 | H+ + NADPH + S-(9-deoxy-delta9,12-PGD2)-glutathione <=> NADP+ + S-(11-OH-9-deoxy-delta9,12-PGD2)-glutathione | cytosol | 1.1.1.188 | AKR1C3 | 9755286
MAR01376 | 15-deoxy-prostaglandin J2 + H2O => delta-12-prostaglandin J2 | cytosol | - | - | 11786541, 8521498, 11786541, 8521498 Closed in the default model.
MAR01384 | 9-deoxy-delta12-PGD2 + GSH <=> S-(9-deoxy-delta12-PGD2)-glutathione | cytosol | 2.5.1.18 | MGST1 or GSTO2 or GSTP1 or MGST2 or GSTT2 or GSTZ1 or GSTT2B or GSTM1 or GSTM5 or GSTM3 or MGST3 or PTGES or GSTO1 or HPGDS or GSTM4 or GSTA4 or GSTA3 or GSTA5 or GSTK1 or GSTM2 or GSTA1 or GSTA2 | 9755286
MAR01387 | H+ + NADPH + S-(9-deoxy-delta12-PGD2)-glutathione <=> NADP+ + S-(11-hydroxy-9-deoxy-delta12-PGD2)-glutathione | cytosol | 1.1.1.188 | AKR1C3 | 9755286
MAR01388 | dihomo-gamma-linolenate + O2 => 15-HpETrE | cytosol | 1.13.11.33 | ALOX15 or ALOX15B | - Closed in the default model.
MAR01389 | 15(S)-HETrE + H2O => 15-HpETrE + 2 H+ | cytosol | - | - | 10617998, 1329675 Closed in the default model.
MAR01390 | dihomo-gamma-linolenate + 2 O2 => prostaglandin G1 | cytosol | 1.14.99.1 | PTGS2 or PTGS1 | 9115911, 9732298 Closed in the default model.
MAR01391 | dihomo-gamma-linolenate + 2 O2 => prostaglandin G1 | endoplasmic reticulum | 1.14.99.1 | PTGS2 or PTGS1 | 9115911, 9732298
MAR01393 | 2 H+ + prostaglandin G1 <=> H2O + prostaglandin H1 | endoplasmic reticulum | 1.14.99.1 | PTGS2 or PTGS1 | -
MAR01395 | H2O + prostaglandin A1 <=> prostaglandin E1 | cytosol | 4.2.1.- | RPP14 or SCARF2 | 234423
MAR01394 | prostaglandin E1 => prostaglandin H1 | cytosol | 5.3.99.3 | PTGES3 or PTGES2 or PTGES | 9732298, 9115911 Closed in the default model.
MAR01398 | GSH + prostaglandin A1 <=> S-(PGA1)-glutathione | cytosol | 2.5.1.18 | MGST1 or GSTO2 or GSTP1 or MGST2 or GSTT2 or GSTZ1 or GSTT2B or GSTM1 or GSTM5 or GSTM3 or MGST3 or PTGES or GSTO1 or HPGDS or GSTM4 or GSTA4 or GSTA3 or GSTA5 or GSTK1 or GSTM2 or GSTA1 or GSTA2 | 9755286
MAR01401 | prostaglandin A1 => prostaglandin C1 | cytosol | 5.3.3.9 | - | 234423 Closed in the default model.
MAR01402 | prostaglandin B1 => prostaglandin C1 | cytosol | 5.3.3.9 | - | 234423 Closed in the default model.

Genes: PTGS2, PTGS1, PTGIS, PTGES3, PTGES2, PTGES, TBXAS1, RPP14, SCARF2, AKR1C3, DHRS4, CBR1, CBR3, PTGDS, HPGDS, HPGD, FAAH, MGST1, GSTO2, GSTP1, MGST2, GSTT2, GSTZ1, GSTT2B, GSTM1, GSTM5, GSTM3, MGST3, GSTO1, GSTM4, GSTA4, GSTA3, GSTA5, GSTK1, GSTM2, GSTA1, GSTA2, ALOX15, ALOX15B